A KEGG organism pathway
Organism: Listeria monocytogenes SLCC2378 (serotype 4e) (Prokaryotes > Bacteria > Bacilli > Listeria)
Genes are placed on KEGG's reference pathway by orthology. The organism may not use every step.

Genes
- recJ (LMOSLCC2378_1541): single-stranded-DNA-specific exonuclease [K07462; EC 3.1.-.-]
- ssb-1 (LMOSLCC2378_0054): single-strand binding protein [K03111]
- ssb-2 (LMOSLCC2378_2527): single-strand binding protein [K03111]
- recF (LMOSLCC2378_0005): DNA replication and repair protein [K03629]
- recO (LMOSLCC2378_1476): DNA repair protein O [K03584]
- recR (LMOSLCC2378_2711): recombination protein [K06187]
- recA (LMOSLCC2378_1414): recombination protein [K03553]
- polA (LMOSLCC2378_1583): DNA polymerase I [K02335; EC 2.7.7.7]
- ruvA (LMOSLCC2378_1549): holliday junction DNA helicase [K03550]
- ruvB (LMOSLCC2378_1548): holliday junction DNA helicase [K03551; EC 5.6.2.4]
- recG (LMOSLCC2378_1834): ATP-dependent DNA helicase RecG [K03655; EC 5.6.2.4]
- recD (LMOSLCC2378_1525): exodeoxyribonuclease V, alpha chain [K03581; EC 3.1.11.5]
- dnaE (LMOSLCC2378_1592): DNA polymerase III, alpha subunit [K02337; EC 2.7.7.7]
- polC (LMOSLCC2378_1333): DNA polymerase III, alpha chain, Gram-positive type [K03763; EC 2.7.7.7]
- dnaN (LMOSLCC2378_0002): DNA polymerase III, beta subunit [K02338; EC 2.7.7.7]
- dnaX (LMOSLCC2378_2713): DNA polymerase III, gamma and tau subunits [K02343; EC 2.7.7.7]
- holA (LMOSLCC2378_1497): DNA polymerase III, delta subunit [K02340; EC 2.7.7.7]
- holB (LMOSLCC2378_0178): DNA polymerase III, delta subunit [K02341; EC 2.7.7.7]
- priA (LMOSLCC2378_1847): primosomal protein N' (replication factor Y) [K04066; EC 5.6.2.4]

This pathway is Homologous recombination - Listeria monocytogenes SLCC2378 (serotype 4e).
KEGG pathway lmoo03440
Class: Genetic Information Processing > Replication and repair
